One subsystem of AGORA2 Escherichia coli O104 H4 str 2009EL 2071, a genome-scale metabolic model of Escherichia coli O104 H4 str 2009EL 2071, version 2.01: 4 reactions and 2 genes.

reaction | equation | compartment | EC | gene rule | PMID
Coniferyl aldehyde:NADP oxidoreductase | Coniferaldehyde + Water + Nicotinamide adenine dinucleotide phosphate ⇌ Ferulate + 2 proton + Nicotinamide adenine dinucleotide phosphate - reduced | cytosol | - | WP_000173200.1 or O3O_RS15150 | -
Coniferyl aldehyde:NAD oxidoreductase | Coniferaldehyde + Water + Nicotinamide adenine dinucleotide ⇌ Ferulate + 2 proton + Nicotinamide adenine dinucleotide - reduced | cytosol | - | O3O_RS15150 or WP_000173200.1 | -
sinapoyl aldehyde:NADP oxidoreductase | Water + Nicotinamide adenine dinucleotide phosphate + Sinapaldehyde ⇌ 2 proton + Nicotinamide adenine dinucleotide phosphate - reduced + Sinapate | cytosol | - | O3O_RS15150 or WP_000173200.1 | -
sinapoyl aldehyde:NAD oxidoreductase | Water + Nicotinamide adenine dinucleotide + Sinapaldehyde ⇌ 2 proton + Nicotinamide adenine dinucleotide - reduced + Sinapate | cytosol | - | WP_000173200.1 or O3O_RS15150 | -

Subsystem: Phenylpropanoid biosynthesis